E. coli iJR904 (bioasp/meneco-pp): Lipopolysaccharide Biosynthesis / Recycling
Organism: an organism or community that the file does not name
9 reactions.
The model file names no subsystems; reactions are grouped by the subsystem or pathway that their identifiers have in BiGG, VMH, KEGG or MetaCyc, so a group may be only a fragment of its pathway.

reaction | equation | compartment | EC | gene rule | PMID
D-glycero-D-manno-hepose 1-phosphate adenyltransferase | ATP C10H12N5O13P3 + D-Glycero-D-manno-heptose 1-phosphate + H+ → Diphosphate + adphep-DD | cytosol | 2.7.7.70 | - | -
ADP-D-glycero-D-manno-heptose epimerase | adphep-DD → adphep-LD | cytosol | 5.1.3.20 | - | -
3-deoxy-manno-octulosonate-8-phosphatase | H2O + 3-Deoxy-D-manno-octulosonate 8-phosphate → Phosphate + 3-Deoxy-D-manno-2-octulosonate | cytosol | 3.1.3.45 | - | -
Sedoheptulose 7-phosphate isomerase | Sedoheptulose 7-phosphate → D-Glycero-D-manno-heptose 7-phosphate | cytosol | 5.3.1.28 | - | -
Tetraacyldisaccharide 4'kinase | ATP C10H12N5O13P3 + Lipid A Disaccharide → ADP C10H12N5O10P2 + 2,3,2'3'-Tetrakis(beta-hydroxymyristoyl)-D-glucosaminyl-1,6-beta-D-glucosamine 1,4'-bisphosphate + H+ | cytosol | 2.7.1.130 | - | -
3-deoxy-D-manno-octulosonic acid transferase | CMP-3-deoxy-D-manno-octulosonate + 2,3,2'3'-Tetrakis(beta-hydroxymyristoyl)-D-glucosaminyl-1,6-beta-D-glucosamine 1,4'-bisphosphate → H+ + KDO-lipid IV(A) + CMP C9H12N3O8P | cytosol | 2.4.99.12 | - | -
UDP-N-acetylglucosamine acyltransferase | (R)-3-Hydroxytetradecanoyl-[acyl-carrier protein] + UDP-N-acetyl-D-glucosamine ⇌ UDP-3-O-(3-hydroxytetradecanoyl)-N-acetylglucosamine + ACP | cytosol | 2.3.1.129 | - | -
UDP-3-O-acetylglucosamine deacetylase | H2O + UDP-3-O-(3-hydroxytetradecanoyl)-N-acetylglucosamine → Acetate + UDP-3-O-(3-hydroxytetradecanoyl)-D-glucosamine | cytosol | 3.5.1.108 | - | -
UDP-3-O-(3-hydroxymyristoyl)glucosamine acyltransferase | (R)-3-Hydroxytetradecanoyl-[acyl-carrier protein] + UDP-3-O-(3-hydroxytetradecanoyl)-D-glucosamine → H+ + UDP-2,3-bis(3-hydroxytetradecanoyl)glucosamine + ACP | cytosol | 2.3.1.191 | - | -